# Folate transport and metabolism - Streptomyces sp. RPA4-2
KEGG pathway srpz04981
Organism: Streptomyces sp. RPA4-2 (Prokaryotes > Bacteria > Actinomycetota > Streptomyces)
Genes are placed on KEGG's reference pathway by orthology. The organism may not use every step.
Class: Organismal Systems > Digestive system

Genes
  HEP85_17710: 5-formyltetrahydrofolate cyclo-ligase [K01934; EC 6.3.3.2]
  HEP85_24645: glycine hydroxymethyltransferase [K00600; EC 2.1.2.1]
  glyA (HEP85_27375): (GenBank) serine hydroxymethyltransferase [K00600; EC 2.1.2.1]
  glyA (HEP85_27885): (GenBank) serine hydroxymethyltransferase [K00600; EC 2.1.2.1]
  glyA (HEP85_44275): (GenBank) serine hydroxymethyltransferase [K00600; EC 2.1.2.1]
  mmuM (HEP85_30640): (GenBank) homocysteine S-methyltransferase [K00547; EC 2.1.1.10]
  metH (HEP85_09095): (GenBank) methionine synthase [K00548; EC 2.1.1.13]
